Path2Models BMID000000140237: beta-Alanine metabolism
Organism: Campylobacter jejuni subsp. jejuni serotype HS:41 (strain ICDCCJ07001)
2 reactions and 2 genes.
The model assigns no subsystems; reactions are grouped by the KEGG pathway of their KEGG reaction, so a group may be only a fragment of its pathway. Arrows are two-way because the pipeline did not curate directions.

- H(+) + diphosphate(3-) + AMP + (R)-pantothenate <-> beta-alanine zwitterion + ATP + (R)-pantoate in the intracellular. (R)-Pantoate:beta-alanine ligase (AMP-forming) (EC 6.3.2.1), encoded by ICDCCJ_271.
- H(+) + L-aspartate(1-) <-> CO(2) + beta-alanine zwitterion in the intracellular. L-aspartate 1-carboxy-lyase (beta-alanine-forming) (EC 4.1.1.11, 4.1.1.15), encoded by ICDCCJ_270.

Genes: ICDCCJ_271, ICDCCJ_270